Amino sugar and nucleotide sugar metabolism in Solitalea canadensis DSM 3403
Subsystem of KBase model GCF_000242635.2, a genome-scale metabolic model of Solitalea canadensis DSM 3403. It holds 14 reactions and 29 genes.
The model file names no subsystems; reactions are grouped by the subsystem or pathway that their identifiers have in BiGG, VMH, KEGG or MetaCyc, so a group may be only a fragment of its pathway.

reaction | equation | compartment | EC | gene rule | PMID
N-Acetyl-D-glucosamine-6-phosphate amidohydrolase | H2O + N-Acetyl-D-glucosamine 6-phosphate ⇌ Acetate + D-Glucosamine phosphate | cytosol | 3.5.1.25 | SOLCA_RS06730 | -
D-glucosamine-6-phosphate aminohydrolase (ketol isomerizing) | H2O + D-Glucosamine phosphate → NH3 + D-fructose-6-phosphate | cytosol | 3.5.99.6 | SOLCA_RS19890 | -
D-Glucosamine 1-phosphate 1,6-phosphomutase | D-Glucosamine1-phosphate ⇌ D-Glucosamine phosphate | cytosol | 5.4.2.10 | SOLCA_RS11385 and SOLCA_RS09235 | -
UDP-N-acetylmuramate:NADP+ oxidoreductase | NADP + UDP-MurNAc ⇌ NADPH + H+ + UDP-N-acetylglucosamine enolpyruvate | cytosol | 1.1.1.158, 1.3.1.98 | SOLCA_RS15120 | -
Phosphoenolpyruvate:UDP-N-acetyl-D-glucosamine 1-carboxyvinyl-transferase | UDP-N-acetylglucosamine + Phosphoenolpyruvate ⇌ Phosphate + UDP-N-acetylglucosamine enolpyruvate | cytosol | 2.5.1.7 | SOLCA_RS05665 | -
chitobiose N-acetylglucosaminohydrolase | H2O + Chitobiose → 2 N-Acetyl-D-glucosamine | cytosol | 3.2.1.52 | SOLCA_RS19430 and SOLCA_RS01550 and SOLCA_RS13515 and SOLCA_RS05130 and SOLCA_RS04785 and SOLCA_RS16720 and SOLCA_RS21385 and SOLCA_RS01515 and SOLCA_RS04490 and SOLCA_RS04010 and SOLCA_RS08610 | -
N-acetyl-D-glucosamine 2-epimerase | N-Acetyl-D-glucosamine ⇌ N-Acetyl-D-mannosamine | cytosol | 2.7.1.59, 5.1.3.8 | SOLCA_RS13200 and SOLCA_RS12270 | -
phosphoenolpyruvate:N-acetyl-D-mannosamine C-(1-carboxyvinyl)transferase (phosphate-hydrolysing, 2-carboxy-2-oxoethyl-forming) | H2O + Phosphoenolpyruvate + N-Acetyl-D-mannosamine → Phosphate + Neu5Ac | cytosol | 2.5.1.56, 4.1.3.19 | SOLCA_RS21105 | -
CTP:N-acetylneuraminate cytidylyltransferase | CTP + Neu5Ac → PPi + H+ + CMP-N-acetylneuraminate | cytosol | 2.7.7.43 | SOLCA_RS13190 and SOLCA_RS21120 | -
Acetyl-CoA:D-glucosamine-1-phosphate N-acetyltransferase | Acetyl-CoA + D-Glucosamine1-phosphate → CoA + H+ + N-Acetyl-D-glucosamine1-phosphate | cytosol | 2.3.1.157 | SOLCA_RS21160 | -
UTP:N-acetyl-alpha-D-glucosamine-1-phosphate uridylyltransferase | UTP + N-Acetyl-D-glucosamine1-phosphate ⇌ PPi + UDP-N-acetylglucosamine | cytosol | 2.7.7.23 | SOLCA_RS21160 | -
UDP-N-acetyl-D-glucosamine 2-epimerase | H2O + UDP-N-acetylglucosamine → UDP + N-Acetyl-D-mannosamine | cytosol | 3.2.1.183, 5.1.3.14 | SOLCA_RS21110 and SOLCA_RS21135 | -
UDP-N-acetyl-D-glucosamine 4-epimerase | UDP-N-acetylglucosamine ⇌ UDP-N-acetyl-D-galactosamine | cytosol | 5.1.3.2, 5.1.3.7 | SOLCA_RS00825 and SOLCA_RS21200 and SOLCA_RS21945 and SOLCA_RS21090 | -
UDP-N-acetyl-D-glucosamine 2-epimerase | UDP-N-acetylglucosamine ⇌ UDP-N-acetyl-D-mannosamine | cytosol | 5.1.3.14 | SOLCA_RS21110 and SOLCA_RS21135 | -